AGORA2 Escherichia coli F11: Beta-alanine metabolism
Organism: Escherichia coli F11
8 reactions and 23 genes.

- 4-Aminobutanal + H2O + NAD+ => 4-Aminobutanoate + 2 H+ + NADH in the cytosol. Aminobutyraldehyde Dehydrogenase (EC 1.2.1.-, 1.2.1.19, 1.2.1.3), encoded by (WP_000153502.1 or WP_000115979.1 or WP_000183978.1 or WP_001075696.1) or ECF11_RS15695 or (ECF11_RS08425 or WP_001289157.1 or WP_000799949.1) or ECF11_RS06270.
- 4-Aminobutanal + H2O + NADP+ <=> 4-Aminobutanoate + 2 H+ + NADPH in the cytosol. 4-Aminobutyraldehyde:nad[c]+ oxidoreductase (EC 1.2.1.3), encoded by WP_000115979.1 or WP_000153502.1 or WP_001075696.1 or WP_000183978.1.
- L-aspartate + H+ => beta-alanine + CO2 in the cytosol. Aspartate 1-Decarboxylase (EC 4.1.1.11, 4.1.1.15), encoded by (WP_000621507.1 or ECF11_RS15315) or (ECF11_RS15480 or ECF11_RS03335) or (WP_000978670.1 or WP_048817423.1).
- Anserine + H2O <=> 3-Methylhistidine + beta-alanine in the cytosol. beta-Alanyl-N(pai)-methyl-L-histidine hydrolase, encoded by WP_000444545.1.
- beta-Alanopine + H2O + NAD+ <=> beta-alanine + H+ + NADH + Pyruvate in the cytosol. N-(D-1-carboxyethyl)-beta-alanine:NAD+ oxidoreductase(beta-alanine-forming), encoded by ECF11_RS22345 or WP_000624375.1.
- H2O + N-Acetyl-beta-alanine <=> Acetate + beta-alanine in the cytosol. N-Acetyl-beta-alanine amidohydrolase, encoded by ECF11_RS21555 or WP_001298321.1 or WP_000271154.1.
- beta-Alanyl-CoA <=> H+ + Ammonium + acryloyl-CoA(4-) in the cytosol. beta-Alanyl-CoA cmmonia-lyase, encoded by WP_001230079.1 or ECF11_RS14865.
- beta-Aminopropion aldehyde + H2O + NAD+ => beta-alanine + 2 H+ + NADH in the cytosol. Beta-Aminopropion Aldehyde:NAD+ Oxidoreductase, encoded by (WP_001075696.1 or WP_000183978.1 or WP_000115979.1 or WP_000153502.1) or ECF11_RS06270.